One subsystem of 173675.0 (lanl/friendlyNets), a genome-scale metabolic model of Sphingopyxis witflariensis: 6 reactions and 6 genes.
The model file names no subsystems; reactions are grouped by the subsystem or pathway that their identifiers have in BiGG, VMH, KEGG or MetaCyc, so a group may be only a fragment of its pathway.

reaction | equation | compartment | EC | gene rule | PMID
adenylyltransferase and sulfurtransferase MOCS3 | Carboxyadenylated-MPT-synthases + PPi → MPT-Synthases + ATP | cytosol | 2.7.7.80 | WP_088472062.1 | -
thiocarboxylated molybdopterin synthase:cyclic pyranopterin monophosphate sulfurtransferase | Molybdopterin + 2 MPT-Synthases → H2O + 8-amino-2,12,12-trihydroxy-4,4a,5a,6,9,10,11,11a,12,12a-decahydro-[1,3,2]dioxaphosphinino[4',5':5,6]pyrano[3,2-g]pteridine 2-oxide + 2 Thiocarboxylated-MPT-synthases | cytosol | 2.8.1.12 | WP_088471307.1 | -
rxn41896_c0 | 8-amino-2,12,12-trihydroxy-4,4a,5a,6,9,10,11,11a,12,12a-decahydro-[1,3,2]dioxaphosphinino[4',5':5,6]pyrano[3,2-g]pteridine 2-oxide + 2 Thiocarboxylated-MPT-synthases + H2O ⇌ Molybdopterin + 2 C-terminal Gly-Gly residue + 4 H+ | cytosol | 2.8.1.12 | WP_088471307.1 | -
rxn45996_c0 | H2O + (8S)-3',8-cyclo-7,8-dihydroguanosine 5'-triphosphate ⇌ PPi + 8-amino-2,12,12-trihydroxy-4,4a,5a,6,9,10,11,11a,12,12a-decahydro-[1,3,2]dioxaphosphinino[4',5':5,6]pyrano[3,2-g]pteridine 2-oxide | cytosol | 4.6.1.17 | WP_088471291.1 | -
rxn45425_c0 | A(H2) + S-Adenosyl-L-methionine + GTP ⇌ an oxidized electron carrier + (8S)-3',8-cyclo-7,8-dihydroguanosine 5'-triphosphate + L-Methionine + H+ + 5'-Deoxyadenosine | cytosol | 4.1.99.22 | WP_088473314.1 | -
adenylyl-molybdopterin:molybdate molybdate transferase (AMP-forming) | Molybdate + 5'-O-{[({[(5aR,8R,9aR)-2-amino-4-oxo-6-sulfanyl-7-sulfido-3,5,5a,8,9a,10-hexahydro-4H-pyrano[3,2-g]pteridin-8-yl]methoxy}phosphinato)oxy]phosphinato}adenosine + H+ → Mo-molybdopterin + H2O + AMP | cytosol | 2.10.1.1 | WP_158213727.1 or WP_088471292.1 | -

Subsystem: molybdenum cofactor biosynthesis